One subsystem of Generated by homology with MetaCyc database (JunGeng/Microbiota-D3), a genome-scale metabolic model of Parabacteroides merdae ATCC 43184: 3 reactions and 3 genes.

- 3-phospho-L-serine + H2O -> phosphate + L-serine in the system. 3-phospho-L-serine phosphatase;3-phosphoserine phosphatase;L-3-phosphoserine phosphatase (EC 3.1.3.3), encoded by serB.
- 2-oxoglutarate + 3-phospho-L-serine <-> 3-phosphooxypyruvate + L-glutamate in the system. phosphoserine transaminase;phosphoserine aminotransferase;3-phosphoserine aminotransferase (EC 2.6.1.52), encoded by serC.
- 3-phospho-D-glycerate + NAD+ <-> 3-phosphooxypyruvate + NADH + H+ in the system. D-3-phosphoglycerate dehydrogenase (EC 1.1.1.95), encoded by DY317_RS05070.

Genes: serB, serC, DY317_RS05070

Subsystem: L-serine biosynthesis I